Cardiolipin Biosynthesis CL(20:5(5Z,8Z,11Z,14Z,17Z)/16:1(9Z)/20:2(11Z,14Z)/20:4(5Z,8Z,11Z,14Z)) (SMP0236665)

Organism: Homo sapiens
Category: Metabolite Pathway / Metabolic

Description
Cardiolipin (CL) is an important component of the inner mitochondrial membrane where it constitutes about 20% of the total lipid composition. It is essential for the optimal function of numerous enzymes that are involved in mitochondrial energy metabolism (Wikipedia). Cardiolipin biosynthesis occurs mainly in the mitochondria, but there also exists an alternative synthesis route for CDP-diacylglycerol that takes place in the endoplasmic reticulum. This second route may supplement this pathway. All membrane-localized enzymes are coloured dark green in the image. First, dihydroxyacetone phosphate (or glycerone phosphate) from glycolysis is used by the cytosolic enzyme glycerol-3-phosphate dehydrogenase [NAD(+)] to synthesize sn-glycerol 3-phosphate. Second, the mitochondrial outer membrane enzyme glycerol-3-phosphate acyltransferase esterifies an acyl-group to the sn-1 position of sn-glycerol 3-phosphate to form 1-acyl-sn-glycerol 3-phosphate (lysophosphatidic acid or LPA). Third, the enzyme 1-acyl-sn-glycerol-3-phosphate acyltransferase converts LPA into phosphatidic acid (PA or 1,2-diacyl-sn-glycerol 3-phosphate) by esterifying an acyl-group to the sn-2 position of the glycerol backbone. PA is then transferred to the inner mitochondrial membrane to continue cardiolipin synthesis. Fourth, magnesium-dependent phosphatidate cytidylyltransferase catalyzes the conversion of PA into CDP-diacylglycerol. Fifth, CDP-diacylglycerol--glycerol-3-phosphate 3-phosphatidyltransferase synthesizes phosphatidylglycerophosphate (PGP). Sixth, phosphatidylglycerophosphatase and protein-tyrosine phosphatase dephosphorylates PGP to form phosphatidylglycerol (PG). Last, cardiolipin synthase catalyzes the synthesis of cardiolipin by transferring a phosphatidyl group from a second CDP-diacylglycerol to PG. It requires a divalent metal cation cofactor.

Reactions among these elements
1. Dihydroxyacetone phosphate + NADH => Glycerol 3-phosphate + NAD; catalysed by Glycerol-3-phosphate dehydrogenase [NAD(+)], cytoplasmic (GPD1)
2. Eicosapentaenoyl-CoA + Glycerol 3-phosphate => Coenzyme A + LysoPA(20:5(5Z,8Z,11Z,14Z,17Z)/0:0); catalysed by Glycerol-3-phosphate acyltransferase (GPAM)

Proteins
Glycerol-3-phosphate dehydrogenase [NAD(+)], cytoplasmic (GPD1, P21695); 1-Acyl-sn-glycerol-3-phosphate acyltransferase epsilon (AGPAT5, Q9NUQ2); Phosphatidate cytidylyltransferase 2 (CDS2, O95674); CDP-diacylglycerol--glycerol-3-phosphate 3-phosphatidyltransferase, mitochondrial (PGS1, Q32NB8); Phosphatidylglycerophosphatase and protein-tyrosine phosphatase 1 (PTPMT1, Q8WUK0); Cardiolipin synthase (CRLS1, Q9UJA2)

Metabolites
Cytidine monophosphate; Cytidine triphosphate; Dihydroxyacetone phosphate; Eicosapentaenoyl-CoA; Glycerol 3-phosphate; LysoPA(20:5(5Z,8Z,11Z,14Z,17Z)/0:0); NAD; NADH; PA(20:5(5Z,8Z,11Z,14Z,17Z)/16:1(9Z)); Palmitoleyl-CoA; PG(16:0/16:0)

References
PMID 16678169, PMID 21173190, PMID 22409430, PMID 18238778, PMID 24549054, PMID 7772607, PMID 14702039, PMID 17974005